Cardiolipin Biosynthesis CL(i-13:0/i-18:0/i-15:0/i-15:0) (SMP0059020, PW059956)

Organism: Homo sapiens
Category: Disease

Summary
Cardiolipin (CL) is an important component of the inner mitochondrial membrane where it constitutes about 20% of the total lipid composition. It is essential for the optimal function of numerous enzymes that are involved in mitochondrial energy metabolism. (Wikipedia) Cardiolipin biosynthesis occurs mainly in the mitochondria, but there also exists an alternative synthesis route for CDP-diacylglycerol that takes place in the endoplasmic reticulum. This second route may supplement this pathway. All membrane-localized enzymes are coloured dark green in the image. First, dihydroxyacetone phosphate (or glycerone phosphate) from glycolysis is used by the cytosolic enzyme glycerol-3-phosphate dehydrogenase [NAD(+)] to synthesize sn-glycerol 3-phosphate. Second, the mitochondrial outer membrane enzyme glycerol-3-phosphate acyltransferase esterifies an acyl-group to the sn-1 position of sn-glycerol 3-phosphate to form 1-acyl-sn-glycerol 3-phosphate (lysophosphatidic acid or LPA). Third, the enzyme 1-acyl-sn-glycerol-3-phosphate acyltransferase converts LPA into phosphatidic acid (PA or 1,2-diacyl-sn-glycerol 3-phosphate) by esterifying an acyl-group to the sn-2 position of the glycerol backbone. PA is then transferred to the inner mitochondrial membrane to continue cardiolipin synthesis. Fourth, magnesium-dependent phosphatidate cytidylyltransferase catalyzes the conversion of PA into CDP-diacylglycerol. Fifth, CDP-diacylglycerol--glycerol-3-phosphate 3-phosphatidyltransferase synthesizes phosphatidylglycerophosphate (PGP). Sixth, phosphatidylglycerophosphatase and protein-tyrosine phosphatase dephosphorylates PGP to form phosphatidylglycerol (PG). Last, cardiolipin synthase catalyzes the synthesis of cardiolipin by transferring a phosphatidyl group from a second CDP-diacylglycerol to PG. It requires a divalent metal cation cofactor. Newly synthesized cardiolipins undergo remodeling, a process carried out by the enzyme tafazzin. A mutated tafazzin gene disrupts this post-synthetic remodeling and causes Barth syndrome (BTHS), an X-linked human disease (PMID: 16973164). BTHS patients seem to lack acyl specificity and consequently, many potential cardiolipin species can exist (PMID: 16226238).

Proteins
Phosphatidate cytidylyltransferase 2 (CDS2, O95674); Cardiolipin synthase (CRLS1, Q9UJA2); CDP-diacylglycerol--glycerol-3-phosphate 3-phosphatidyltransferase, mitochondrial (PGS1, Q32NB8); Glycerol-3-phosphate acyltransferase 1, mitochondrial (GPAM, Q9HCL2); Glycerol-3-phosphate dehydrogenase [NAD(+)], cytoplasmic (GPD1, P21695); Phosphatidylglycerophosphatase and protein-tyrosine phosphatase 1 (PTPMT1, Q8WUK0); 1-acyl-sn-glycerol-3-phosphate acyltransferase epsilon (AGPAT5, Q9NUQ2)

Metabolites
CDP-DG(i-13:0/i-18:0); CDP-DG(i-15:0/i-15:0); CL(i-13:0/i-18:0/i-15:0/i-15:0); Coenzyme A; Cytidine monophosphate; Cytidine triphosphate; Dihydroxyacetone phosphate; Glycerol 3-phosphate; Hydrogen Ion; Isooctadecanoyl-CoA; Isotridecanoyl-CoA; LPA(i-13:0/0:0); NAD; NADH; PA(i-13:0/i-18:0); PG(i-13:0/i-18:0); PGP(i-13:0/i-18:0); Phosphate; Pyrophosphate; Water

Steps
1. NADH + Dihydroxyacetone phosphate + Hydrogen Ion => NAD + Glycerol 3-phosphate; enzyme: Glycerol-3-phosphate dehydrogenase [NAD(+)], cytoplasmic (GPD1)
2. Isotridecanoyl-CoA + Glycerol 3-phosphate => Coenzyme A + LPA(i-13:0/0:0); enzyme: Glycerol-3-phosphate acyltransferase 1, mitochondrial (GPAM)
3. LPA(i-13:0/0:0) + Isooctadecanoyl-CoA => Coenzyme A + PA(i-13:0/i-18:0); enzyme: 1-acyl-sn-glycerol-3-phosphate acyltransferase epsilon (AGPAT5)
4. Cytidine triphosphate + PA(i-13:0/i-18:0) => CDP-DG(i-13:0/i-18:0) + Pyrophosphate; enzyme: Phosphatidate cytidylyltransferase 2 (CDS2); EC 2.7.7.41
5. CDP-DG(i-13:0/i-18:0) + Glycerol 3-phosphate => Cytidine monophosphate + PGP(i-13:0/i-18:0); enzyme: CDP-diacylglycerol--glycerol-3-phosphate 3-phosphatidyltransferase, mitochondrial (PGS1); EC 2.7.8.5
6. PGP(i-13:0/i-18:0) + Water => PG(i-13:0/i-18:0) + Phosphate; enzyme: Phosphatidylglycerophosphatase and protein-tyrosine phosphatase 1 (PTPMT1)
7. PG(i-13:0/i-18:0) + CDP-DG(i-15:0/i-15:0) => Cytidine monophosphate + CL(i-13:0/i-18:0/i-15:0/i-15:0); enzyme: Cardiolipin synthase (CRLS1)

Linked pathways
Glycolysis via Dihydroxyacetone phosphate

References
PMID 16678169, PMID 21173190, PMID 22409430, PMID 18238778, PMID 16460752, PMID 24549054, PMID 7772607, PMID 14702039, PMID 17974005